Cardiolipin Biosynthesis CL(a-13:0/a-13:0/i-12:0/a-15:0)[rac] (SMP0356266)

Organism: Homo sapiens
Category: Metabolite Pathway / Metabolic

Summary
Cardiolipin (CL) is an important component of the inner mitochondrial membrane where it constitutes about 20% of the total lipid composition. It is essential for the optimal function of numerous enzymes that are involved in mitochondrial energy metabolism (Wikipedia). Cardiolipin biosynthesis occurs mainly in the mitochondria, but there also exists an alternative synthesis route for CDP-diacylglycerol that takes place in the endoplasmic reticulum. This second route may supplement this pathway. All membrane-localized enzymes are coloured dark green in the image. First, dihydroxyacetone phosphate (or glycerone phosphate) from glycolysis is used by the cytosolic enzyme glycerol-3-phosphate dehydrogenase [NAD(+)] to synthesize sn-glycerol 3-phosphate. Second, the mitochondrial outer membrane enzyme glycerol-3-phosphate acyltransferase esterifies an acyl-group to the sn-1 position of sn-glycerol 3-phosphate to form 1-acyl-sn-glycerol 3-phosphate (lysophosphatidic acid or LPA). Third, the enzyme 1-acyl-sn-glycerol-3-phosphate acyltransferase converts LPA into phosphatidic acid (PA or 1,2-diacyl-sn-glycerol 3-phosphate) by esterifying an acyl-group to the sn-2 position of the glycerol backbone. PA is then transferred to the inner mitochondrial membrane to continue cardiolipin synthesis. Fourth, magnesium-dependent phosphatidate cytidylyltransferase catalyzes the conversion of PA into CDP-diacylglycerol. Fifth, CDP-diacylglycerol--glycerol-3-phosphate 3-phosphatidyltransferase synthesizes phosphatidylglycerophosphate (PGP). Sixth, phosphatidylglycerophosphatase and protein-tyrosine phosphatase dephosphorylates PGP to form phosphatidylglycerol (PG). Last, cardiolipin synthase catalyzes the synthesis of cardiolipin by transferring a phosphatidyl group from a second CDP-diacylglycerol to PG. It requires a divalent metal cation cofactor.

Proteins
Glycerol-3-phosphate dehydrogenase [NAD(+)], cytoplasmic (GPD1, P21695); 1-Acyl-sn-glycerol-3-phosphate acyltransferase epsilon (AGPAT5, Q9NUQ2); Phosphatidate cytidylyltransferase 2 (CDS2, O95674); CDP-diacylglycerol--glycerol-3-phosphate 3-phosphatidyltransferase, mitochondrial (PGS1, Q32NB8); Phosphatidylglycerophosphatase and protein-tyrosine phosphatase 1 (PTPMT1, Q8WUK0); Cardiolipin synthase (CRLS1, Q9UJA2); Glycerol-3-phosphate acyltransferase

Genes in the diagram
GPAM

Metabolites
Anteisotridecanoyl-CoA; CDP-DG(a-13:0/a-13:0); CDP-DG(i-12:0/a-15:0); Coenzyme A; Cytidine monophosphate; Cytidine triphosphate; Dihydroxyacetone phosphate; Glycerol 3-phosphate; Hydrogen Ion; LysoPA(a-13:0/0:0); NAD; NADH; PA(a-13:0/a-13:0); PG(16:0/16:0); PGP(a-13:0/a-13:0); Phosphate; Pyrophosphate; Water

Reactions among these elements
1. Dihydroxyacetone phosphate + NADH => Glycerol 3-phosphate + NAD; enzyme: Glycerol-3-phosphate dehydrogenase [NAD(+)], cytoplasmic (GPD1)
2. Anteisotridecanoyl-CoA + Glycerol 3-phosphate => Coenzyme A + LysoPA(a-13:0/0:0); enzyme: Glycerol-3-phosphate acyltransferase (GPAM)
3. LysoPA(a-13:0/0:0) + Anteisotridecanoyl-CoA => PA(a-13:0/a-13:0) + Coenzyme A; enzyme: 1-Acyl-sn-glycerol-3-phosphate acyltransferase epsilon (AGPAT5)
4. Cytidine triphosphate + PA(a-13:0/a-13:0) => Pyrophosphate + CDP-DG(a-13:0/a-13:0); enzyme: Phosphatidate cytidylyltransferase 2 (CDS2)
5. CDP-DG(a-13:0/a-13:0) + Glycerol 3-phosphate => PGP(a-13:0/a-13:0) + Cytidine monophosphate; enzyme: CDP-diacylglycerol--glycerol-3-phosphate 3-phosphatidyltransferase, mitochondrial (PGS1)

References
PMID 16678169, PMID 21173190, PMID 22409430, PMID 16460752, PMID 24549054, PMID 7772607, PMID 14702039, PMID 17974005